D-Glutamine and D-glutamate metabolism in Lactiplantibacillus plantarum
Subsystem of Lactobacillus plantarum strain Nizo2260 (Tjmoutinho/Lactobacillus), a genome-scale metabolic model of Lactiplantibacillus plantarum. It holds 3 reactions and 3 genes.
The model file names no subsystems; reactions are grouped by the subsystem or pathway that their identifiers have in BiGG, VMH, KEGG or MetaCyc, so a group may be only a fragment of its pathway.

- L-Glutamate ⇌ D-Glutamate in the cytosol. glutamate racemase (EC 5.1.1.3), encoded by 1590_._235_._peg_._926 or 1590_._235_._peg_._2042.
- ATP + D-Glutamate + UDP-N-acetylmuramoyl-L-alanine → ADP + Phosphate + H+ + UDP-N-acetylmuramoyl-L-alanyl-D-glutamate in the cytosol. UDP-N-acetylmuramoyl-L-alanine:D-glutamate ligase(ADP-forming) (EC 6.3.2.9), encoded by 1590_._235_._peg_._2027.
- ATP + L-Alanine + UDP-MurNAc → ADP + Phosphate + H+ + UDP-N-acetylmuramoyl-L-alanine in the cytosol. UDP-N-acetylmuramate:L-alanine ligase (ADP-forming) (EC 6.3.2.8), no gene assigned.

Genes: 1590_._235_._peg_._2027, 1590_._235_._peg_._926, 1590_._235_._peg_._2042